Folate metabolism in Pseudomonas stutzeri SLG510A3 8
Subsystem of AGORA2 Pseudomonas stutzeri SLG510A3 8, a genome-scale metabolic model of Pseudomonas stutzeri SLG510A3 8, version 2.01. It holds 23 reactions and 17 genes.
Reactions are grouped by the subsystem they have in other AGORA2 strains.

1. 4-amino-4-deoxychorismate synthase, EC 2.6.1.85
   chorismate + L-glutamine -> 4-amino-4-deoxychorismate + L-glutamate  (cytoplasm)
   Genes: Pseudomonas_stutzeri_SLG510A3_8__.RAST.CDS.687 or Pseudomonas_stutzeri_SLG510A3_8__.RAST.CDS.687 or Pseudomonas_stutzeri_SLG510A3_8__.RAST.CDS.2390

2. 4-aminobenzoate synthase, EC 4.1.3.38
   4-amino-4-deoxychorismate -> 4-Aminobenzoate + H+ + Pyruvate  (cytoplasm)
   Genes: Pseudomonas_stutzeri_SLG510A3_8__.RAST.CDS.2824

3. dihydropteroate synthase, EC 2.5.1.15
   2-Amino-4-hydroxy-6-hydroxymethyl-7,8-dihydropteridine + 4-Aminobenzoate -> Dihydropteroate + H2O  (cytoplasm)
   Genes: Pseudomonas_stutzeri_SLG510A3_8__.RAST.CDS.3561

4. dihydrofolate synthase, EC 6.3.2.12
   ATP + Dihydropteroate + L-glutamate -> ADP + 7,8-Dihydrofolate + H+ + phosphate  (cytoplasm)
   Genes: Pseudomonas_stutzeri_SLG510A3_8__.RAST.CDS.2647 and Pseudomonas_stutzeri_SLG510A3_8__.RAST.CDS.2647

5. dihydrofolate reductase, EC 1.5.1.3
   7,8-Dihydrofolate + NADP+ <-> Folate + NADPH  (cytoplasm)
   Genes: Pseudomonas_stutzeri_SLG510A3_8__.RAST.CDS.1125 or Pseudomonas_stutzeri_SLG510A3_8__.RAST.CDS.4177

6. Dihydrofolate Reductase, EC 1.5.1.3
   7,8-Dihydrofolate + H+ + NADPH <-> NADP+ + 5,6,7,8-Tetrahydrofolate  (cytoplasm)
   Genes: Pseudomonas_stutzeri_SLG510A3_8__.RAST.CDS.1125 or Pseudomonas_stutzeri_SLG510A3_8__.RAST.CDS.4177

7. TetrahydrofolateL-glutamate gamma-ligase (ADP-forming), EC 6.3.2.17
   ATP + L-glutamate + 5,6,7,8-Tetrahydrofolate -> ADP + H+ + phosphate + Tetrahydrofolyl-[Glu](2)  (cytoplasm)
   Genes: Pseudomonas_stutzeri_SLG510A3_8__.RAST.CDS.2647 and Pseudomonas_stutzeri_SLG510A3_8__.RAST.CDS.2647

8. dihydropteroate synthase, EC 2.5.1.15
   2-Amino-4-hydroxy-6-hydroxymethyl-7,8-dihydropteridine diphosphate + 4-Aminobenzoate -> Dihydropteroate + Diphosphate  (cytoplasm)
   Genes: Pseudomonas_stutzeri_SLG510A3_8__.RAST.CDS.3561

9. Folylpolyglutamate Synthetase (10Fthf), EC 6.3.2.17
   10-Formyltetrahydrofolate + ATP + 4 L-glutamate -> 10-formyltetrahydrofolate-[Glu](5) + ADP + 3 H2O + H+ + phosphate  (cytoplasm)
   Genes: Pseudomonas_stutzeri_SLG510A3_8__.RAST.CDS.2647 and Pseudomonas_stutzeri_SLG510A3_8__.RAST.CDS.2647

10. alkaline phosphatase (Dihydroneopterin), EC 3.1.3.1
   7,8-dihydroneopterin 3-triphosphate(4-) + 3 H2O -> Dihydroneopterin + 2 H+ + 3 phosphate  (cytoplasm)

11. dihydroneopterin aldolase, EC 4.1.2.25
   Dihydroneopterin -> 2-Amino-4-hydroxy-6-hydroxymethyl-7,8-dihydropteridine + glycolaldehyde  (cytoplasm)
   Genes: Pseudomonas_stutzeri_SLG510A3_8__.RAST.CDS.658

12. 2-amino-4-hydroxy-6-hydroxymethyldihydropteridine diphosphokinase, EC 2.7.6.3
   2-Amino-4-hydroxy-6-hydroxymethyl-7,8-dihydropteridine + ATP -> 2-Amino-4-hydroxy-6-hydroxymethyl-7,8-dihydropteridine diphosphate + AMP + H+  (cytoplasm)
   Genes: Pseudomonas_stutzeri_SLG510A3_8__.RAST.CDS.3540 or Pseudomonas_stutzeri_SLG510A3_8__.RAST.CDS.659

13. Meso-diaminopimelate D-dehydrogenase, EC 1.4.1.16
   meso-2,6-Diaminoheptanedioate + H2O + NADP+ <-> H+ + L-2-Amino-6-oxopimelate + NADPH + Ammonium  (cytoplasm)

14. Formiminotetrahydrofolate Cyclodeaminase (Ec 4.3.1.4), EC 3.2.1.18
   5-Formiminotetrahydrofolate + 2 H+ <-> 5,10-Methenyltetrahydrofolate + Ammonium  (cytoplasm)
   Genes: Pseudomonas_stutzeri_SLG510A3_8__.RAST.CDS.552

15. Methenyltetrahydrofolate Cyclohydrolase, EC 3.5.4.9
   H2O + 5,10-Methenyltetrahydrofolate <-> 10-Formyltetrahydrofolate + H+  (cytoplasm)
   Genes: Pseudomonas_stutzeri_SLG510A3_8__.RAST.CDS.2363 and Pseudomonas_stutzeri_SLG510A3_8__.RAST.CDS.2363

16. formyltetrahydrofolate deformylase, EC 3.5.1.10
   10-Formyltetrahydrofolate + H2O -> Formate + H+ + 5,6,7,8-Tetrahydrofolate  (cytoplasm)
   Genes: Pseudomonas_stutzeri_SLG510A3_8__.RAST.CDS.1152

17. Methylenetetrahydrofolate Dehydrogenase (NADP), EC 1.5.1.5
   5,10-Methylenetetrahydrofolate + NADP+ <-> 5,10-Methenyltetrahydrofolate + NADPH  (cytoplasm)
   Genes: Pseudomonas_stutzeri_SLG510A3_8__.RAST.CDS.2363 and Pseudomonas_stutzeri_SLG510A3_8__.RAST.CDS.2363

18. 5-Formethyltetrahydrofolate Cyclo-Ligase, EC 6.3.3.2
   5-formyltetrahydrofolate(2-) + ATP -> ADP + 5,10-Methenyltetrahydrofolate + phosphate  (cytoplasm)
   Genes: Pseudomonas_stutzeri_SLG510A3_8__.RAST.CDS.4239

19. methylenetetrahydrofolate reductase NADPH2, EC 1.5.1.20
   5-Methyltetrahydrofolate + NADP+ <-> 2 H+ + 5,10-Methylenetetrahydrofolate + NADPH  (cytoplasm)
   Genes: Pseudomonas_stutzeri_SLG510A3_8__.RAST.CDS.4096

20. GTP 7, 8-8, 9-Dihydrolase, EC 3.5.4.16
   GTP + H2O -> Formamidopyrimidine nucleoside triphosphate  (cytoplasm)
   Genes: Pseudomonas_stutzeri_SLG510A3_8__.RAST.CDS.2069 or Pseudomonas_stutzeri_SLG510A3_8__.RAST.CDS.2446

21. Formamidopyrimidine Nucleoside Triphosphate 7, 8-8, 9-Dihydrolase, EC 3.5.4.16
   Formamidopyrimidine nucleoside triphosphate + H2O -> 2,5-Diaminopyrimidine nucleoside triphosphate + Formate + H+  (cytoplasm)
   Genes: Pseudomonas_stutzeri_SLG510A3_8__.RAST.CDS.2069 or Pseudomonas_stutzeri_SLG510A3_8__.RAST.CDS.2446

22. GTP 7, 8-8, 9-Dihydrolase, EC 3.5.4.16
   2,5-Diaminopyrimidine nucleoside triphosphate -> 2,5-Diamino-6-(5-triphosphoryl-3,4-trihydroxy-2-oxopentyl)- amino-4-oxopyrimidine  (cytoplasm)
   Genes: Pseudomonas_stutzeri_SLG510A3_8__.RAST.CDS.2446 or Pseudomonas_stutzeri_SLG510A3_8__.RAST.CDS.2069

23. 2-Amino-4-Hydroxy-6- (Erythro-1, 2, 3-Trihydroxypropyl) Dihydropteridine Triphosphate 7, 8-8, 9-Dihydrolase, EC 3.5.4.16
   7,8-dihydroneopterin 3-triphosphate(4-) + H2O -> 2,5-Diamino-6-(5-triphosphoryl-3,4-trihydroxy-2-oxopentyl)- amino-4-oxopyrimidine  (cytoplasm)
   Genes: Pseudomonas_stutzeri_SLG510A3_8__.RAST.CDS.2446 or Pseudomonas_stutzeri_SLG510A3_8__.RAST.CDS.2069